Tyrosine, Tryptophan, and Phenylalanine Metabolism in an organism or community that the file does not name
Subsystem of bin_19_unicycler (gzampieri/coco_paper), a genome-scale metabolic model of an organism or community that the file does not name. It holds 20 reactions and 13 genes.
The model file names no subsystems; reactions are grouped by the subsystem or pathway that their identifiers have in BiGG, VMH, KEGG or MetaCyc, so a group may be only a fragment of its pathway.

reaction | equation | compartment | EC | gene rule | PMID
3-deoxy-D-arabino-heptulosonate 7-phosphate synthetase | D-Erythrose 4-phosphate + H2O + Phosphoenolpyruvate → 2-Dehydro-3-deoxy-D-arabino-heptonate 7-phosphate + Phosphate | cytosol | 2.5.1.54 | bin_19_unicycler__26_11 | -
3-dehydroquinate synthase | 2-Dehydro-3-deoxy-D-arabino-heptonate 7-phosphate → 3-Dehydroquinate + Phosphate | cytosol | 4.2.3.4 | bin_19_unicycler__12_39 or bin_19_unicycler__5_45 | -
3-dehydroquinate dehydratase, irreversible | 3-Dehydroquinate → 3-Dehydroshikimate + H2O | cytosol | 4.2.1.10 | - | -
Shikimate dehydrogenase | 3-Dehydroshikimate + H+ + NADPH ⇌ NADP+ + Shikimate | cytosol | 1.1.1.282 | - | -
Shikimate kinase | ATP + Shikimate → ADP + H+ + Shikimate 5-phosphate | cytosol | 2.7.1.71 | bin_19_unicycler__5_45 | -
3-phosphoshikimate 1-carboxyvinyltransferase | Phosphoenolpyruvate + Shikimate 5-phosphate ⇌ 5-O-(1-Carboxyvinyl)-3-phosphoshikimate + Phosphate | cytosol | 2.5.1.19 | bin_19_unicycler__5_44 | -
Chorismate synthase | 5-O-(1-Carboxyvinyl)-3-phosphoshikimate → Chorismate + Phosphate | cytosol | 4.2.3.5 | bin_19_unicycler__43_14 | -
Anthranilate synthase | Chorismate + L-Glutamine → Anthranilate + L-Glutamate + H+ + Pyruvate | cytosol | 4.1.3.27 | - | -
Anthranilate phosphoribosyltransferase | Anthranilate + 5-Phospho-alpha-D-ribose 1-diphosphate → Diphosphate + N-(5-Phospho-D-ribosyl)anthranilate | cytosol | 2.4.2.18 | - | -
Phosphoribosylanthranilate isomerase (irreversible) | N-(5-Phospho-D-ribosyl)anthranilate → 1-(2-Carboxyphenylamino)-1-deoxy-D-ribulose 5-phosphate | cytosol | 5.3.1.24 | - | -
Indole-3-glycerol-phosphate synthase | 1-(2-Carboxyphenylamino)-1-deoxy-D-ribulose 5-phosphate + H+ → C'-(3-Indolyl)-glycerol 3-phosphate + CO2 + H2O | cytosol | 4.1.1.48 | - | -
Tryptophan synthase (indoleglycerol phosphate) | C'-(3-Indolyl)-glycerol 3-phosphate + L-Serine → Glyceraldehyde 3-phosphate + H2O + L-Tryptophan | cytosol | 4.2.1.20 | - | -
Tryptophanase (L-tryptophan) | H2O + L-Tryptophan ⇌ Indole + Ammonium + Pyruvate | cytosol | 4.1.99.1 | bin_19_unicycler__3_54 | -
Phenylalanine transaminase | 2-Oxoglutarate + L-Phenylalanine ⇌ L-Glutamate + Phenylpyruvate | cytosol | 2.6.1.9 | bin_19_unicycler__36_13 | -
Tyrosine transaminase | 2-Oxoglutarate + L-Tyrosine ⇌ 3-(4-Hydroxyphenyl)pyruvate + L-Glutamate | cytosol | 2.6.1.1, 2.6.1.5, 2.6.1.57 | bin_19_unicycler__36_13 | -
Indolepyruvate ferredoxin oxidoreductase (hydroxyphenylpyvurate) | 3-(4-Hydroxyphenyl)pyruvate + CoA + Ferredoxin (oxidized form 4:2) ⇌ CO2 + H+ + 4 Hydroxyphenylacetyl CoA C29H42N7O18P3S + Ferredoxin (reduced form 4:2) | cytosol | - | bin_19_unicycler__11_20 or (bin_19_unicycler__23_13 and bin_19_unicycler__23_14 and bin_19_unicycler__23_15 and bin_19_unicycler__23_16) | -
Indolepyruvate ferredoxin oxidoreductase (phenylpyvurate) | CoA + Phenylpyruvate + Ferredoxin (oxidized form 4:2) ⇌ CO2 + H+ + Phenylacetyl-CoA + Ferredoxin (reduced form 4:2) | cytosol | - | bin_19_unicycler__11_20 or (bin_19_unicycler__23_13 and bin_19_unicycler__23_14 and bin_19_unicycler__23_15 and bin_19_unicycler__23_16) | -
Chorismate mutase | Chorismate → Prephenate | cytosol | 5.4.99.5 | bin_19_unicycler__26_11 or bin_19_unicycler__41_11 | -
Prephenate dehydrogenase | NAD+ + Prephenate → 3-(4-Hydroxyphenyl)pyruvate + CO2 + NADH | cytosol | 1.3.1.12 | bin_19_unicycler__41_11 | -
Prephenate dehydratase | H+ + Prephenate → CO2 + H2O + Phenylpyruvate | cytosol | 4.2.1.91 | - | -

Genes: bin_19_unicycler__26_11, bin_19_unicycler__41_11, bin_19_unicycler__43_14, bin_19_unicycler__12_39, bin_19_unicycler__5_45, bin_19_unicycler__11_20, bin_19_unicycler__23_13, bin_19_unicycler__23_14, bin_19_unicycler__23_15, bin_19_unicycler__23_16, bin_19_unicycler__36_13, bin_19_unicycler__5_44, bin_19_unicycler__3_54